Cardiolipin Biosynthesis CL(13:0/i-13:0/16:0/i-22:0) (SMP0624344)

Organism: Rattus norvegicus
Category: Metabolite Pathway / Metabolic
Propagated by homology from SMP0197052

Summary
Cardiolipin (CL) is an important component of the inner mitochondrial membrane where it constitutes about 20% of the total lipid composition. It is essential for the optimal function of numerous enzymes that are involved in mitochondrial energy metabolism (Wikipedia). Cardiolipin biosynthesis occurs mainly in the mitochondria, but there also exists an alternative synthesis route for CDP-diacylglycerol that takes place in the endoplasmic reticulum. This second route may supplement this pathway. All membrane-localized enzymes are coloured dark green in the image. First, dihydroxyacetone phosphate (or glycerone phosphate) from glycolysis is used by the cytosolic enzyme glycerol-3-phosphate dehydrogenase [NAD(+)] to synthesize sn-glycerol 3-phosphate. Second, the mitochondrial outer membrane enzyme glycerol-3-phosphate acyltransferase esterifies an acyl-group to the sn-1 position of sn-glycerol 3-phosphate to form 1-acyl-sn-glycerol 3-phosphate (lysophosphatidic acid or LPA). Third, the enzyme 1-acyl-sn-glycerol-3-phosphate acyltransferase converts LPA into phosphatidic acid (PA or 1,2-diacyl-sn-glycerol 3-phosphate) by esterifying an acyl-group to the sn-2 position of the glycerol backbone. PA is then transferred to the inner mitochondrial membrane to continue cardiolipin synthesis. Fourth, magnesium-dependent phosphatidate cytidylyltransferase catalyzes the conversion of PA into CDP-diacylglycerol. Fifth, CDP-diacylglycerol--glycerol-3-phosphate 3-phosphatidyltransferase synthesizes phosphatidylglycerophosphate (PGP). Sixth, phosphatidylglycerophosphatase and protein-tyrosine phosphatase dephosphorylates PGP to form phosphatidylglycerol (PG). Last, cardiolipin synthase catalyzes the synthesis of cardiolipin by transferring a phosphatidyl group from a second CDP-diacylglycerol to PG. It requires a divalent metal cation cofactor.

References
PMID 15057822, PMID 22673903, PMID 15489334, PMID 15632090